Cardiolipin Biosynthesis CL(15:1(11Z)/16:0/18:0/23:1(11Z)) (PW012036)

Organism: Saccharomyces cerevisiae S288C
Source: YMDB

Reactions of these enzymes among the pathway's metabolites
1. PA(15:1(11Z)/16:0) + Hydrogen Ion + Cytidine triphosphate => Pyrophosphate + CDP-DG(15:1(11Z)/16:0); enzyme: Phosphatidate cytidylyltransferase (CDS1), Phosphatidate cytidylyltransferase, mitochondrial (TAM41)
2. CDP-DG(15:1(11Z)/16:0) + Glycerol 3-phosphate => PGP(15:1(11Z)/16:0) + Hydrogen Ion + Cytidine monophosphate; enzyme: CDP-diacylglycerol--glycerol-3-phosphate 3-phosphatidyltransferase (PGS1)
3. PGP(15:1(11Z)/16:0) + Water => Phosphate + PG(15:1(11Z)/16:0); enzyme: Phosphatidylglycerophosphatase GEP4, mitochondrial (GEP4)
4. PG(15:1(11Z)/16:0) + CDP-DG(18:0/23:1(11Z)) => Cytidine monophosphate + Hydrogen Ion + CL(15:1(11Z)/16:0/18:0/23:1(11Z)); enzyme: Cardiolipin synthase (CRD1)
5. CL(15:1(11Z)/16:0/18:0/23:1(11Z)) => 1-MLCL(0:0/16:0/16:0/16:0); enzyme: Cld1p (N1P9W4)
6. 2-MLCL(16:0/16:0/16:0/0:0) => CL(15:1(11Z)/16:0/18:0/23:1(11Z)); enzyme: Taz1p (N1NWI7)

Proteins
Probable 1-acyl-sn-glycerol-3-phosphate acyltransferase (SLC1, YDL052C, P33333); Glycerol-3-phosphate O-acyltransferase 1 (GPT1, YBL011W, P32784); Glycerol-3-phosphate O-acyltransferase 2 (GPT2, YKR067W, P36148); Lysophospholipid acyltransferase (ALE1, YOR175C, Q08548); CDP-diacylglycerol--glycerol-3-phosphate 3-phosphatidyltransferase (PGS1, YCL004W, P25578); Phosphatidate cytidylyltransferase (CDS1, YBR029C, P38221); Cardiolipin synthase (CRD1, YDL142C, Q07560); Lipase 5 (TGL5, YOR081C, Q12043); Lipase 4 (TGL4, YKR089C, P36165); Phosphatidylglycerophosphatase GEP4, mitochondrial (GEP4, YHR100C, P38812); Taz1p (N1NWI7); Cld1p (N1P9W4); Mitochondrial distribution and morphology protein 35 (MDM35, YKL053C-A, O60200); Mitochondrial distribution and morphology protein 10 (MDM10, YAL010C, P18409); Maintenance of mitochondrial morphology protein 1 (MMM1, YLL006W, P41800); Mitochondrial distribution and morphology protein 34 (MDM34, YGL219C, P53083); Phosphatidate cytidylyltransferase, mitochondrial (TAM41, YGR046W, P53230); Protein UPS1, mitochondrial (UPS1, YLR193C, Q05776); Lysophosphatidic acid:oleoyl-CoA acyltransferase 1 (LOA1, YPR139C, Q06508); Mitochondrial distribution and morphology protein 12 (MDM12, YOL009C, Q92328)

Metabolites
Coenzyme A; Glycerol 3-phosphate; Pyrophosphate; LPA(16:0/0:0); Cytidine triphosphate; Palmityl-CoA; Dihydroxyacetone phosphate; Cytidine monophosphate; NADPH; NADP; hexadec-2-enoyl-CoA; palmitoyl-CoA; hydron; water; phosphate; PA(16:0/16:1(9Z)); CL(15:1(11Z)/16:0/18:0/23:1(11Z)); 1-MLCL(0:0/16:0/16:0/16:0); 2-MLCL(16:0/16:0/16:0/0:0); CDP-DG(15:1(11Z)/16:0); CDP-DG(18:0/23:1(11Z)); PA(15:1(11Z)/16:0); PGP(15:1(11Z)/16:0); PG(15:1(11Z)/16:0); Glycerone phosphate